One subsystem of AGORA2 Acinetobacter baumannii SDF, a genome-scale metabolic model of Acinetobacter baumannii SDF, version 2.01: 7 reactions and 8 genes.

reaction | equation | compartment | EC | gene rule | PMID
N-acetylglutamate synthase | Acetyl-CoA + L-glutamate => N-acetyl-L-glutamate(2-) + CoA + H+ | cytosol | 2.3.1.1 | 509170.6.1490_1.peg or 509170.6.2660_19_1.peg or 509170.6.2660_19_1.peg or 509170.6.86_1.peg | -
Acetylornithine deacetylase, reversible | N(2)-acetyl-L-ornithine + H2O <=> Acetate + Ornithine | cytosol | 3.5.1.14, 3.5.1.16 | 509170.6.1987_8.peg or 509170.6.3192_14.peg or 509170.6.377_10.peg | -
ornithine carbamoyltransferase | Carbamoyl phosphate + Ornithine <=> L-citrulline + H+ + phosphate | cytosol | 2.1.3.3 | 509170.6.1607_21.peg | -
Ornithine Decarboxylase | H+ + Ornithine => CO2 + Putrescine | cytosol | 4.1.1.17 | - | -
Spermidine Synthase | S-Adenosylmethioninamine + Putrescine => 5-Methylthioadenosine + H+ + Spermidine | cytosol | 2.5.1.16 | - | -
N-acetyl-g-glutamyl-phosphate reductase | 2-acetamido-5-oxopentanoate + NADP+ + phosphate <=> N-acetyl-L-gamma-glutamyl phosphate(3-) + H+ + NADPH | cytosol | 1.2.1.38 | 509170.6.2416.peg | -
L-Glutamate 5-Semialdehyde Dehydratase (Spontaneous) | L-Glutamate 5-semialdehyde => 1-Pyrroline-5-carboxylate + H2O + H+ | cytosol | - | - | -

Genes: 509170.6.1490_1.peg, 509170.6.2660_19_1.peg, 509170.6.86_1.peg, 509170.6.1987_8.peg, 509170.6.3192_14.peg, 509170.6.377_10.peg, 509170.6.2416.peg, 509170.6.1607_21.peg

Subsystem: Urea cycle